Sterol Biosynthesis in Limosilactobacillus reuteri
Subsystem of Lreu_lpuph (Lactobacillus_reuteri_MM41A_GEM), a genome-scale metabolic model of Limosilactobacillus reuteri. It holds 7 reactions and 5 genes.
The model file names no subsystems; reactions are grouped by the subsystem or pathway that their identifiers have in BiGG, VMH, KEGG or MetaCyc, so a group may be only a fragment of its pathway.

1. Hydroxymethylglutaryl CoA reductase, EC 1.1.1.34
   CoA + R Mevalonate + 2 NADP+ <=> 2 H+ + Hydroxymethylglutaryl CoA + 2 NADPH  (cytosol)
   Genes: ECQ_RS0110300 or ECQ_RS0103300

2. Mevalonate kinase  atp, EC 2.7.1.36
   ATP + R Mevalonate => R 5 Phosphomevalonate + ADP + H+  (cytosol)
   Genes: ECQ_RS0105700

3. phosphomevalonate kinase, EC 2.7.4.2
   R 5 Phosphomevalonate + ATP => R 5 Diphosphomevalonate + ADP  (cytosol)
   Genes: ECQ_RS0105690

4. Diphosphomevalonate decarboxylase, EC 4.1.1.33
   R 5 Diphosphomevalonate + ATP => ADP + CO2 + Isopentenyl diphosphate + Phosphate  (cytosol)
   Genes: ECQ_RS0105695

5. mevalonate kinase (ctp), EC 2.7.1.36
   CTP + R Mevalonate => R 5 Phosphomevalonate + CDP + H+  (cytosol)
   Genes: ECQ_RS0105700

6. mevalonate kinase (gtp), EC 2.7.1.36
   GTP + R Mevalonate => R 5 Phosphomevalonate + GDP + H+  (cytosol)
   Genes: ECQ_RS0105700

7. mevalonate kinase (utp), EC 2.7.1.36
   R Mevalonate + UTP => R 5 Phosphomevalonate + H+ + UDP  (cytosol)
   Genes: ECQ_RS0105700